A KEGG organism pathway
Organism: Moraxella bovis (Prokaryotes > Bacteria > other Gammaproteobacteria > Moraxella) (part 3 of 5)
Projected from a reference pathway through KEGG orthologs, so not all of it need apply to this organism.

Reaction sequence 43:
Step 3: L-Glutamate 5-semialdehyde <=> L-Glutamate. L-Glutamate 5-semialdehyde + NADP+ + H2O <=> L-Glutamate + NADPH + H+ (R13148, EC 1.2.1.88). Catalysed by RHH-type transcriptional regulator, proline utilization regulon repressor / proline dehydrogenase / delta 1-pyrroline-5-carboxylate dehydrogenase: DQF64_06240.

Reaction sequence 44 (genes listed for only part of it):
Step 1: Palmitoyl-CoA <=> trans-Hexadec-2-enoyl-CoA. Reaction R01279. No gene is listed for this step.
Step 2: trans-Hexadec-2-enoyl-CoA <=> (S)-3-Hydroxyhexadecanoyl-CoA. (S)-3-Hydroxyhexadecanoyl-CoA <=> trans-Hexadec-2-enoyl-CoA + H2O (R04738, EC 4.2.1.17). Catalysed by 3-hydroxyacyl-CoA dehydrogenase / enoyl-CoA hydratase / 3-hydroxybutyryl-CoA epimerase / enoyl-CoA isomerase: DQF64_00760.
Step 3: (S)-3-Hydroxyhexadecanoyl-CoA <=> 3-Oxopalmitoyl-CoA. (S)-3-Hydroxyhexadecanoyl-CoA + NAD+ <=> 3-Oxopalmitoyl-CoA + NADH + H+ (R04737, EC 1.1.1.35). Catalysed by 3-hydroxyacyl-CoA dehydrogenase / enoyl-CoA hydratase / 3-hydroxybutyryl-CoA epimerase / enoyl-CoA isomerase: DQF64_00760.
Step 4: 3-Oxopalmitoyl-CoA <=> Tetradecanoyl-CoA + Acetyl-CoA. Tetradecanoyl-CoA + Acetyl-CoA <=> CoA + 3-Oxopalmitoyl-CoA (R03991, EC 2.3.1.16). Catalysed by acetyl-CoA acyltransferase: DQF64_00780.
Step 5: Tetradecanoyl-CoA <=> trans-Tetradec-2-enoyl-CoA. Reaction R03990. No gene is listed for this step.
Step 6: trans-Tetradec-2-enoyl-CoA <=> (S)-3-Hydroxytetradecanoyl-CoA. (S)-3-Hydroxytetradecanoyl-CoA <=> trans-Tetradec-2-enoyl-CoA + H2O (R04740, EC 4.2.1.17). Catalysed by 3-hydroxyacyl-CoA dehydrogenase / enoyl-CoA hydratase / 3-hydroxybutyryl-CoA epimerase / enoyl-CoA isomerase: DQF64_00760.
Step 7: (S)-3-Hydroxytetradecanoyl-CoA <=> 3-Oxotetradecanoyl-CoA. (S)-3-Hydroxytetradecanoyl-CoA + NAD+ <=> 3-Oxotetradecanoyl-CoA + NADH (R04739, EC 1.1.1.35). Catalysed by 3-hydroxyacyl-CoA dehydrogenase / enoyl-CoA hydratase / 3-hydroxybutyryl-CoA epimerase / enoyl-CoA isomerase: DQF64_00760.
Step 8: 3-Oxotetradecanoyl-CoA <=> Lauroyl-CoA + Acetyl-CoA. Lauroyl-CoA + Acetyl-CoA <=> CoA + 3-Oxotetradecanoyl-CoA (R03858, EC 2.3.1.16). Catalysed by acetyl-CoA acyltransferase: DQF64_00780.
Step 9: Lauroyl-CoA <=> 2-trans-Dodecenoyl-CoA. Reaction R03857. No gene is listed for this step.
Step 10: 2-trans-Dodecenoyl-CoA <=> (S)-3-Hydroxydodecanoyl-CoA. (S)-3-Hydroxydodecanoyl-CoA <=> 2-trans-Dodecenoyl-CoA + H2O (R04170, EC 4.2.1.17). Catalysed by 3-hydroxyacyl-CoA dehydrogenase / enoyl-CoA hydratase / 3-hydroxybutyryl-CoA epimerase / enoyl-CoA isomerase: DQF64_00760.
Step 11: (S)-3-Hydroxydodecanoyl-CoA <=> 3-Oxododecanoyl-CoA. (S)-3-Hydroxydodecanoyl-CoA + NAD+ <=> 3-Oxododecanoyl-CoA + NADH + H+ (R04741, EC 1.1.1.35). Catalysed by 3-hydroxyacyl-CoA dehydrogenase / enoyl-CoA hydratase / 3-hydroxybutyryl-CoA epimerase / enoyl-CoA isomerase: DQF64_00760.
Step 12: 3-Oxododecanoyl-CoA <=> Decanoyl-CoA + Acetyl-CoA. Decanoyl-CoA + Acetyl-CoA <=> CoA + 3-Oxododecanoyl-CoA (R04742, EC 2.3.1.16). Catalysed by acetyl-CoA acyltransferase: DQF64_00780.
Step 13: Decanoyl-CoA <=> trans-Dec-2-enoyl-CoA. Reaction R04754. No gene is listed for this step.
Step 14: trans-Dec-2-enoyl-CoA <=> (S)-Hydroxydecanoyl-CoA. (S)-Hydroxydecanoyl-CoA <=> trans-Dec-2-enoyl-CoA + H2O (R04744, EC 4.2.1.17). Catalysed by 3-hydroxyacyl-CoA dehydrogenase / enoyl-CoA hydratase / 3-hydroxybutyryl-CoA epimerase / enoyl-CoA isomerase: DQF64_00760.
Step 15: (S)-Hydroxydecanoyl-CoA <=> 3-Oxodecanoyl-CoA. Reaction R04743. No gene is listed for this step.
Step 16: 3-Oxodecanoyl-CoA <=> Octanoyl-CoA + Acetyl-CoA. Octanoyl-CoA + Acetyl-CoA <=> CoA + 3-Oxodecanoyl-CoA (R03778, EC 2.3.1.16). Catalysed by acetyl-CoA acyltransferase: DQF64_00780.
Step 17: Octanoyl-CoA <=> trans-Oct-2-enoyl-CoA. Reaction R03777. No gene is listed for this step.
Step 18: trans-Oct-2-enoyl-CoA <=> (S)-3-Hydroxyoctanoyl-CoA. (S)-3-Hydroxyoctanoyl-CoA <=> trans-Oct-2-enoyl-CoA + H2O (R04746, EC 4.2.1.17). Catalysed by 3-hydroxyacyl-CoA dehydrogenase / enoyl-CoA hydratase / 3-hydroxybutyryl-CoA epimerase / enoyl-CoA isomerase: DQF64_00760.
Step 19: (S)-3-Hydroxyoctanoyl-CoA <=> 3-Oxooctanoyl-CoA. (S)-3-Hydroxyoctanoyl-CoA + NAD+ <=> 3-Oxooctanoyl-CoA + NADH + H+ (R04745, EC 1.1.1.35). Catalysed by 3-hydroxyacyl-CoA dehydrogenase / enoyl-CoA hydratase / 3-hydroxybutyryl-CoA epimerase / enoyl-CoA isomerase: DQF64_00760.
Step 20: 3-Oxooctanoyl-CoA <=> Hexanoyl-CoA + Acetyl-CoA. Hexanoyl-CoA + Acetyl-CoA <=> CoA + 3-Oxooctanoyl-CoA (R04747, EC 2.3.1.16). Catalysed by acetyl-CoA acyltransferase: DQF64_00780.
Step 21: Hexanoyl-CoA <=> trans-Hex-2-enoyl-CoA. Reaction R04751. No gene is listed for this step.
Step 22: trans-Hex-2-enoyl-CoA <=> (S)-Hydroxyhexanoyl-CoA. (S)-Hydroxyhexanoyl-CoA <=> trans-Hex-2-enoyl-CoA + H2O (R04749, EC 4.2.1.17). Catalysed by 3-hydroxyacyl-CoA dehydrogenase / enoyl-CoA hydratase / 3-hydroxybutyryl-CoA epimerase / enoyl-CoA isomerase: DQF64_00760.
Step 23: (S)-Hydroxyhexanoyl-CoA <=> 3-Oxohexanoyl-CoA. (S)-Hydroxyhexanoyl-CoA + NAD+ <=> 3-Oxohexanoyl-CoA + NADH + H+ (R04748, EC 1.1.1.35). Catalysed by 3-hydroxyacyl-CoA dehydrogenase / enoyl-CoA hydratase / 3-hydroxybutyryl-CoA epimerase / enoyl-CoA isomerase: DQF64_00760.
Step 24: 3-Oxohexanoyl-CoA <=> Butanoyl-CoA + Acetyl-CoA. Acetyl-CoA + Butanoyl-CoA <=> CoA + 3-Oxohexanoyl-CoA (R01177, EC 2.3.1.16, 2.3.1.9). Catalysed by acetyl-CoA C-acetyltransferase: DQF64_07950; acetyl-CoA acyltransferase: DQF64_00780.
Step 25: Butanoyl-CoA <=> Crotonoyl-CoA. Reaction R01175. No gene is listed for this step.
Step 26: Crotonoyl-CoA <=> (S)-3-Hydroxybutanoyl-CoA. (S)-3-Hydroxybutanoyl-CoA <=> Crotonoyl-CoA + H2O (R03026, EC 4.2.1.17). Catalysed by 3-hydroxyacyl-CoA dehydrogenase / enoyl-CoA hydratase / 3-hydroxybutyryl-CoA epimerase / enoyl-CoA isomerase: DQF64_00760.
Step 27: (S)-3-Hydroxybutanoyl-CoA <=> Acetoacetyl-CoA. (S)-3-Hydroxybutanoyl-CoA + NAD+ <=> Acetoacetyl-CoA + NADH + H+ (R01975, EC 1.1.1.35). Catalysed by 3-hydroxyacyl-CoA dehydrogenase / enoyl-CoA hydratase / 3-hydroxybutyryl-CoA epimerase / enoyl-CoA isomerase: DQF64_00760.
Step 28: Acetoacetyl-CoA <=> Acetyl-CoA. 2 Acetyl-CoA <=> CoA + Acetoacetyl-CoA (R00238, EC 2.3.1.16, 2.3.1.9). Catalysed by acetyl-CoA C-acetyltransferase: DQF64_07950; acetyl-CoA acyltransferase: DQF64_00780.

Reaction sequence 45 (genes listed for only part of it):
Step 1: GTP <=> Formamidopyrimidine nucleoside triphosphate. Reaction R00428 (folE), as in step 1 of reaction sequence 11.
Step 2: Formamidopyrimidine nucleoside triphosphate <=> 2,5-Diaminopyrimidine nucleoside triphosphate. Reaction R05046 (folE), as in step 2 of reaction sequence 11.
Step 3: 2,5-Diaminopyrimidine nucleoside triphosphate <=> 2,5-Diamino-6-(5'-triphosphoryl-3',4'-trihydroxy-2'-oxopentyl)-amino-4-oxopyrimidine. Reaction R05048 (folE), as in step 3 of reaction sequence 11.
Step 4: 2,5-Diamino-6-(5'-triphosphoryl-3',4'-trihydroxy-2'-oxopentyl)-amino-4-oxopyrimidine <=> 7,8-Dihydroneopterin 3'-triphosphate. Reaction R04639 (folE), as in step 4 of reaction sequence 11.
Step 5: 7,8-Dihydroneopterin 3'-triphosphate <=> Dihydroneopterin phosphate. Reaction R04638. No gene is listed for this step.
Step 6: Dihydroneopterin phosphate <=> 7,8-Dihydroneopterin. Reaction R04621. No gene is listed for this step.
Step 7: 7,8-Dihydroneopterin <=> 6-(Hydroxymethyl)-7,8-dihydropterin. 7,8-Dihydroneopterin <=> Glycolaldehyde + 6-(Hydroxymethyl)-7,8-dihydropterin (R03504, EC 4.1.2.25). Catalysed by 7,8-dihydroneopterin aldolase/epimerase/oxygenase: folB (DQF64_04045).
Step 8: 6-(Hydroxymethyl)-7,8-dihydropterin <=> 6-Hydroxymethyl-7,8-dihydropterin diphosphate. ATP + 6-(Hydroxymethyl)-7,8-dihydropterin <=> AMP + 6-Hydroxymethyl-7,8-dihydropterin diphosphate (R03503, EC 2.7.6.3). Catalysed by 2-amino-4-hydroxy-6-hydroxymethyldihydropteridine diphosphokinase: folK (DQF64_00340).
Step 9: From the product of step 7: 6-(Hydroxymethyl)-7,8-dihydropterin <=> Dihydropteroate. 6-(Hydroxymethyl)-7,8-dihydropterin + 4-Aminobenzoate <=> Dihydropteroate + H2O (R03066, EC 2.5.1.15). Catalysed by dihydropteroate synthase: folP (DQF64_06390).
Step 10: From the product of step 8: 6-Hydroxymethyl-7,8-dihydropterin diphosphate <=> Dihydropteroate. 6-Hydroxymethyl-7,8-dihydropterin diphosphate + 4-Aminobenzoate <=> Diphosphate + Dihydropteroate (R03067, EC 2.5.1.15). Catalysed by dihydropteroate synthase: folP.
Step 11: Dihydropteroate <=> Dihydrofolate. ATP + Dihydropteroate + L-Glutamate <=> ADP + Orthophosphate + Dihydrofolate (R02237, EC 6.3.2.12, 6.3.2.17). Catalysed by dihydrofolate synthase / folylpolyglutamate synthase: DQF64_11365.
Step 12: Dihydrofolate <=> Tetrahydrofolate. Tetrahydrofolate + NAD+ <=> Dihydrofolate + NADH + H+ (R00936, EC 1.5.1.3). Catalysed by dihydrofolate reductase: DQF64_11095. Alternatively: Tetrahydrofolate + NADP+ <=> Dihydrofolate + NADPH + H+ (R00939, EC 1.5.1.3). Catalysed by dihydrofolate reductase: DQF64_11095.

Reaction sequence 46 (genes listed for only part of it):
Step 1: UDP-N-acetyl-alpha-D-glucosamine <=> UDP-3-O-(3-hydroxytetradecanoyl)-N-acetylglucosamine. (3R)-3-Hydroxytetradecanoyl-[acyl-carrier protein] + UDP-N-acetyl-alpha-D-glucosamine <=> Acyl-carrier protein + UDP-3-O-(3-hydroxytetradecanoyl)-N-acetylglucosamine (R04567, EC 2.3.1.129). Catalysed by UDP-N-acetylglucosamine acyltransferase: DQF64_03070.
Step 2: UDP-3-O-(3-hydroxytetradecanoyl)-N-acetylglucosamine <=> UDP-3-O-(3-hydroxytetradecanoyl)-D-glucosamine. UDP-3-O-(3-hydroxytetradecanoyl)-N-acetylglucosamine + H2O <=> UDP-3-O-(3-hydroxytetradecanoyl)-D-glucosamine + Acetate (R04587, EC 3.5.1.108). Catalysed by UDP-3-O-[3-hydroxymyristoyl] N-acetylglucosamine deacetylase: DQF64_02000.
Step 3: UDP-3-O-(3-hydroxytetradecanoyl)-D-glucosamine <=> UDP-2,3-bis(3-hydroxytetradecanoyl)glucosamine. UDP-3-O-(3-hydroxytetradecanoyl)-D-glucosamine + (3R)-3-Hydroxytetradecanoyl-[acyl-carrier protein] <=> UDP-2,3-bis(3-hydroxytetradecanoyl)glucosamine + Acyl-carrier protein (R04550, EC 2.3.1.191). Catalysed by UDP-3-O-[3-hydroxymyristoyl] glucosamine N-acyltransferase: DQF64_03060.
Step 4: UDP-2,3-bis(3-hydroxytetradecanoyl)glucosamine <=> Lipid X. UDP-2,3-bis(3-hydroxytetradecanoyl)glucosamine + H2O <=> UMP + Lipid X (R04549, EC 3.6.1.54). Catalysed by UDP-2,3-diacylglucosamine hydrolase: DQF64_06685.
Step 5: UDP-2,3-bis(3-hydroxytetradecanoyl)glucosamine + Lipid X <=> Lipid A disaccharide. UDP-2,3-bis(3-hydroxytetradecanoyl)glucosamine + Lipid X <=> UDP + Lipid A disaccharide (R04606, EC 2.4.1.182). Catalysed by lipid-A-disaccharide synthase: DQF64_03250.
Step 6: Lipid A disaccharide <=> 2,3,2'3'-Tetrakis(3-hydroxytetradecanoyl)-D-glucosaminyl-1,6-beta-D-glucosamine 1,4'-bisphosphate. ATP + Lipid A disaccharide <=> ADP + 2,3,2'3'-Tetrakis(3-hydroxytetradecanoyl)-D-glucosaminyl-1,6-beta-D-glucosamine 1,4'-bisphosphate (R04657, EC 2.7.1.130). Catalysed by tetraacyldisaccharide 4'-kinase: DQF64_03950.
Step 7: 2,3,2'3'-Tetrakis(3-hydroxytetradecanoyl)-D-glucosaminyl-1,6-beta-D-glucosamine 1,4'-bisphosphate <=> 3-Deoxy-D-manno-octulosonyl-lipid IV(A). 2,3,2'3'-Tetrakis(3-hydroxytetradecanoyl)-D-glucosaminyl-1,6-beta-D-glucosamine 1,4'-bisphosphate + CMP-3-deoxy-D-manno-octulosonate <=> 3-Deoxy-D-manno-octulosonyl-lipid IV(A) + CMP (R04658, EC 2.4.99.12). Catalysed by 3-deoxy-D-manno-octulosonic-acid transferase: DQF64_10575.
Step 8: 3-Deoxy-D-manno-octulosonyl-lipid IV(A) <=> KDO2-lipid IVA. 3-Deoxy-D-manno-octulosonyl-lipid IV(A) + CMP-3-deoxy-D-manno-octulosonate <=> KDO2-lipid IVA + CMP (R05074, EC 2.4.99.13). Catalysed by 3-deoxy-D-manno-octulosonic-acid transferase: DQF64_10575.
Step 9: KDO2-lipid IVA <=> Lauroyl-KDO2-lipid IV(A). Dodecanoyl-[acyl-carrier protein] + KDO2-lipid IVA <=> Lauroyl-KDO2-lipid IV(A) + Acyl-carrier protein (R05146, EC 2.3.1.241). Catalysed by Kdo2-lipid IVA lauroyltransferase/acyltransferase: DQF64_07200, DQF64_10165.
Step 10: Lauroyl-KDO2-lipid IV(A) <=> KDO2-lipid A. Reaction R05075. No gene is listed for this step.

Reaction sequence 47 (genes listed for only part of it):
Step 1: GTP <=> 2,5-Diamino-6-(5-phospho-D-ribosylamino)pyrimidin-4(3H)-one. GTP + 4 H2O <=> Formate + 2,5-Diamino-6-(5-phospho-D-ribosylamino)pyrimidin-4(3H)-one + 2 Orthophosphate (R00425, EC 3.5.4.25). Catalysed by GTP cyclohydrolase II: ribA (DQF64_03660); 3,4-dihydroxy 2-butanone 4-phosphate synthase / GTP cyclohydrolase II: ribB (DQF64_02130).
Step 2: 2,5-Diamino-6-(5-phospho-D-ribosylamino)pyrimidin-4(3H)-one <=> 5-Amino-6-(5'-phosphoribosylamino)uracil. 2,5-Diamino-6-(5-phospho-D-ribosylamino)pyrimidin-4(3H)-one + H2O <=> 5-Amino-6-(5'-phosphoribosylamino)uracil + Ammonia (R03459, EC 3.5.4.26). Catalysed by diaminohydroxyphosphoribosylaminopyrimidine deaminase / 5-amino-6-(5-phosphoribosylamino)uracil reductase: ribD (DQF64_14380).
Step 3: 5-Amino-6-(5'-phosphoribosylamino)uracil <=> 5-Amino-6-(5'-phospho-D-ribitylamino)uracil. 5-Amino-6-(5'-phospho-D-ribitylamino)uracil + NADP+ <=> 5-Amino-6-(5'-phosphoribosylamino)uracil + NADPH + H+ (R03458, EC 1.1.1.193). Catalysed by diaminohydroxyphosphoribosylaminopyrimidine deaminase / 5-amino-6-(5-phosphoribosylamino)uracil reductase: ribD.
Step 4: 5-Amino-6-(5'-phospho-D-ribitylamino)uracil <=> 5-Amino-6-(1-D-ribitylamino)uracil. Reaction R07280. No gene is listed for this step.
Step 5: New starting compound: D-Ribulose 5-phosphate <=> L-3,4-Dihydroxybutan-2-one 4-phosphate. D-Ribulose 5-phosphate <=> L-3,4-Dihydroxybutan-2-one 4-phosphate + Formate (R07281, EC 4.1.99.12). Catalysed by 3,4-dihydroxy 2-butanone 4-phosphate synthase / GTP cyclohydrolase II: ribB.
Step 6: 5-Amino-6-(1-D-ribitylamino)uracil + L-3,4-Dihydroxybutan-2-one 4-phosphate <=> 6,7-Dimethyl-8-(D-ribityl)lumazine. 5-Amino-6-(1-D-ribitylamino)uracil + L-3,4-Dihydroxybutan-2-one 4-phosphate <=> 6,7-Dimethyl-8-(D-ribityl)lumazine + 2 H2O + Orthophosphate (R04457, EC 2.5.1.78). Catalysed by 6,7-dimethyl-8-ribityllumazine synthase: DQF64_03330.
Step 7: 6,7-Dimethyl-8-(D-ribityl)lumazine <=> Riboflavin. 2 6,7-Dimethyl-8-(D-ribityl)lumazine <=> Riboflavin + 5-Amino-6-(1-D-ribitylamino)uracil (R00066, EC 2.5.1.9). Catalysed by riboflavin synthase: DQF64_14375.
Step 8: Riboflavin <=> FMN. ATP + Riboflavin <=> ADP + FMN (R00549, EC 2.7.1.26). Catalysed by riboflavin kinase / FMN adenylyltransferase: ribF (DQF64_01985).
Step 9: FMN <=> FAD. ATP + FMN <=> Diphosphate + FAD (R00161, EC 2.7.7.2). Catalysed by riboflavin kinase / FMN adenylyltransferase: ribF.

Reaction sequence 48 (genes listed for only part of it):
Step 1: D-Glyceraldehyde 3-phosphate + Pyruvate <=> 1-Deoxy-D-xylulose 5-phosphate. Pyruvate + D-Glyceraldehyde 3-phosphate <=> 1-Deoxy-D-xylulose 5-phosphate + CO2 (R05636, EC 2.2.1.7). Catalysed by 1-deoxy-D-xylulose-5-phosphate synthase: DQF64_03665.
Step 2: 1-Deoxy-D-xylulose 5-phosphate <=> 2-C-Methyl-D-erythritol 4-phosphate. 2-C-Methyl-D-erythritol 4-phosphate + NADP+ <=> 1-Deoxy-D-xylulose 5-phosphate + NADPH + H+ (R05688, EC 1.1.1.267). Catalysed by 1-deoxy-D-xylulose-5-phosphate reductoisomerase: DQF64_03045.
Step 3: 2-C-Methyl-D-erythritol 4-phosphate <=> 4-(Cytidine 5'-diphospho)-2-C-methyl-D-erythritol. 2-C-Methyl-D-erythritol 4-phosphate + CTP <=> 4-(Cytidine 5'-diphospho)-2-C-methyl-D-erythritol + Diphosphate (R05633, EC 2.7.7.60). Catalysed by 2-C-methyl-D-erythritol 4-phosphate cytidylyltransferase: DQF64_09245.
Step 4: 4-(Cytidine 5'-diphospho)-2-C-methyl-D-erythritol <=> 2-Phospho-4-(cytidine 5'-diphospho)-2-C-methyl-D-erythritol. 4-(Cytidine 5'-diphospho)-2-C-methyl-D-erythritol + ATP <=> 2-Phospho-4-(cytidine 5'-diphospho)-2-C-methyl-D-erythritol + ADP (R05634, EC 2.7.1.148). Catalysed by 4-diphosphocytidyl-2-C-methyl-D-erythritol kinase: DQF64_11845.
Step 5: 2-Phospho-4-(cytidine 5'-diphospho)-2-C-methyl-D-erythritol <=> 2-C-Methyl-D-erythritol 2,4-cyclodiphosphate. 2-Phospho-4-(cytidine 5'-diphospho)-2-C-methyl-D-erythritol <=> 2-C-Methyl-D-erythritol 2,4-cyclodiphosphate + CMP (R05637, EC 4.6.1.12). Catalysed by 2-C-methyl-D-erythritol 2,4-cyclodiphosphate synthase: DQF64_08785.
Step 6: 2-C-Methyl-D-erythritol 2,4-cyclodiphosphate <=> 1-Hydroxy-2-methyl-2-butenyl 4-diphosphate. 2-C-Methyl-D-erythritol 2,4-cyclodiphosphate + 2 Reduced ferredoxin <=> 1-Hydroxy-2-methyl-2-butenyl 4-diphosphate + H2O + 2 Oxidized ferredoxin (R08689, EC 1.17.7.1). Catalysed by (E)-4-hydroxy-3-methylbut-2-enyl-diphosphate synthase: DQF64_04100. Alternatively: 1-Hydroxy-2-methyl-2-butenyl 4-diphosphate + H2O + Oxidized flavodoxin <=> 2-C-Methyl-D-erythritol 2,4-cyclodiphosphate + Reduced flavodoxin (R10859, EC 1.17.7.3). Catalysed by (E)-4-hydroxy-3-methylbut-2-enyl-diphosphate synthase: DQF64_04100.
Step 7: 1-Hydroxy-2-methyl-2-butenyl 4-diphosphate <=> Isopentenyl diphosphate. 1-Hydroxy-2-methyl-2-butenyl 4-diphosphate + 2 Reduced ferredoxin + 2 H+ <=> Isopentenyl diphosphate + 2 Oxidized ferredoxin + H2O (R05884, EC 1.17.7.4). Catalysed by 4-hydroxy-3-methylbut-2-en-1-yl diphosphate reductase: DQF64_09580.
Step 8: Isopentenyl diphosphate <=> Dimethylallyl diphosphate. Reaction R01123. No gene is listed for this step.

Reaction sequence 49 (genes listed for only part of it):
Step 1: Malonyl-[acyl-carrier protein] <=> Malonyl-[acp] methyl ester. Reaction R09543. No gene is listed for this step.
Step 2: Malonyl-[acp] methyl ester <=> 3-Ketoglutaryl-[acp] methyl ester. Malonyl-[acp] methyl ester + Malonyl-[acyl-carrier protein] <=> 3-Ketoglutaryl-[acp] methyl ester + CO2 + Acyl-carrier protein (R10115, EC 2.3.1.179, 2.3.1.41). Catalysed by 3-oxoacyl-[acyl-carrier-protein] synthase I: DQF64_13355; 3-oxoacyl-[acyl-carrier-protein] synthase II: fabF.
Step 3: 3-Ketoglutaryl-[acp] methyl ester <=> 3-Hydroxyglutaryl-[acp] methyl ester. 3-Ketoglutaryl-[acp] methyl ester + NADPH + H+ <=> 3-Hydroxyglutaryl-[acp] methyl ester + NADP+ (R10116, EC 1.1.1.100). Catalysed by 3-oxoacyl-[acyl-carrier protein] reductase: DQF64_07945, fabG.
Step 4: 3-Hydroxyglutaryl-[acp] methyl ester <=> Enoylglutaryl-[acp] methyl ester. 3-Hydroxyglutaryl-[acp] methyl ester <=> Enoylglutaryl-[acp] methyl ester + H2O (R10117, EC 4.2.1.59). Catalysed by 3-hydroxyacyl-[acyl-carrier-protein] dehydratase: fabZ.
Step 5: Enoylglutaryl-[acp] methyl ester <=> Glutaryl-[acp] methyl ester. Enoylglutaryl-[acp] methyl ester + NADPH + H+ <=> Glutaryl-[acp] methyl ester + NADP+ (R10118, EC 1.3.1.10). Catalysed by enoyl-[acyl-carrier protein] reductase I: DQF64_10125.
Step 6: Glutaryl-[acp] methyl ester <=> 3-Ketopimeloyl-[acp] methyl ester. Glutaryl-[acp] methyl ester + Malonyl-[acyl-carrier protein] <=> 3-Ketopimeloyl-[acp] methyl ester + CO2 + Acyl-carrier protein (R10119, EC 2.3.1.179, 2.3.1.41). Catalysed by 3-oxoacyl-[acyl-carrier-protein] synthase I: DQF64_13355; 3-oxoacyl-[acyl-carrier-protein] synthase II: fabF.
Step 7: 3-Ketopimeloyl-[acp] methyl ester <=> 3-Hydroxypimeloyl-[acp] methyl ester. 3-Ketopimeloyl-[acp] methyl ester + NADPH + H+ <=> 3-Hydroxypimeloyl-[acp] methyl ester + NADP+ (R10120, EC 1.1.1.100). Catalysed by 3-oxoacyl-[acyl-carrier protein] reductase: DQF64_07945, fabG.
Step 8: 3-Hydroxypimeloyl-[acp] methyl ester <=> Enoylpimeloyl-[acp] methyl ester. 3-Hydroxypimeloyl-[acp] methyl ester <=> Enoylpimeloyl-[acp] methyl ester + H2O (R10121, EC 4.2.1.59). Catalysed by 3-hydroxyacyl-[acyl-carrier-protein] dehydratase: fabZ.
Step 9: Enoylpimeloyl-[acp] methyl ester <=> Pimeloyl-[acyl-carrier protein] methyl ester. Enoylpimeloyl-[acp] methyl ester + NADPH + H+ <=> Pimeloyl-[acyl-carrier protein] methyl ester + NADP+ (R10122, EC 1.3.1.10). Catalysed by enoyl-[acyl-carrier protein] reductase I: DQF64_10125.
Step 10: Pimeloyl-[acyl-carrier protein] methyl ester <=> Pimeloyl-[acyl-carrier protein]. Reaction R09725. No gene is listed for this step.

Reaction sequence 50 (genes listed for only part of it):
Step 1: beta-D-Glucose 6-phosphate <=> D-Glucono-1,5-lactone 6-phosphate. Reaction R02736 or R10907. No gene is listed for this step.
Step 2: D-Glucono-1,5-lactone 6-phosphate <=> 6-Phospho-D-gluconate. Reaction R02035. No gene is listed for this step.
Step 3: 6-Phospho-D-gluconate <=> D-Ribulose 5-phosphate. Reaction R01528 or R10221. No gene is listed for this step.
Step 4: D-Ribulose 5-phosphate <=> D-Xylulose 5-phosphate. Reaction R01529 (DQF64_10190), as in step 4 of reaction sequence 21.
Step 5: From the product of step 3: D-Ribulose 5-phosphate <=> D-Ribose 5-phosphate. Reaction R01056 (DQF64_05330), as in step 5 of reaction sequence 21.
Step 6: D-Ribose 5-phosphate + D-Xylulose 5-phosphate <=> Sedoheptulose 7-phosphate + D-Glyceraldehyde 3-phosphate. Reaction R01641 (tkt), as in step 3 of reaction sequence 21.
Step 7: Sedoheptulose 7-phosphate + D-Glyceraldehyde 3-phosphate <=> D-Erythrose 4-phosphate + D-Fructose 6-phosphate. Reaction R08575 (DQF64_06340), as in step 2 of reaction sequence 21.
Step 8: D-Erythrose 4-phosphate + D-Xylulose 5-phosphate <=> D-Fructose 6-phosphate + D-Glyceraldehyde 3-phosphate. Reaction R01067 (tkt), as in step 1 of reaction sequence 21.
Step 9: D-Fructose 6-phosphate <=> alpha-D-Glucose 6-phosphate. alpha-D-Glucose 6-phosphate <=> D-Fructose 6-phosphate (R13199, EC 5.3.1.9). Catalysed by glucose-6-phosphate isomerase: DQF64_00715.
Step 10: alpha-D-Glucose 6-phosphate <=> beta-D-Glucose 6-phosphate (R02739, EC 5.3.1.9). Catalysed by glucose-6-phosphate isomerase: DQF64_00715.

Reaction sequence 51 (genes listed for only part of it):
Step 1: L-Aspartate <=> 4-Phospho-L-aspartate. Reaction R00480 (DQF64_04925), as in step 1 of reaction sequence 7.
Step 2: 4-Phospho-L-aspartate <=> L-Aspartate 4-semialdehyde. Reaction R02291 (asd), as in step 2 of reaction sequence 7.
Step 3: L-Aspartate 4-semialdehyde <=> L-Homoserine. Reaction R01773 (DQF64_12040), as in step 3 of reaction sequence 16. Alternatively: Reaction R01775 (DQF64_12040), as in step 3 of reaction sequence 16.
Step 4: L-Homoserine <=> O-Succinyl-L-homoserine. Succinyl-CoA + L-Homoserine <=> CoA + O-Succinyl-L-homoserine (R01777, EC 2.3.1.46). Catalysed by homoserine O-acetyltransferase/O-succinyltransferase: DQF64_02935.
Step 5: O-Succinyl-L-homoserine <=> L-Cystathionine. Reaction R03260. No gene is listed for this step.
Step 6: From the product of step 3: L-Homoserine <=> O-Phospho-L-homoserine. Reaction R01771 (DQF64_01315), as in step 4 of reaction sequence 16.
Step 7: O-Phospho-L-homoserine <=> L-Cystathionine. Reaction R13363. No gene is listed for this step.
Step 8: L-Cystathionine <=> L-Homocysteine. Reaction R01286. No gene is listed for this step.
Step 9: L-Homocysteine <=> L-Methionine. 5-Methyltetrahydropteroyltri-L-glutamate + L-Homocysteine <=> Tetrahydropteroyltri-L-glutamate + L-Methionine (R04405, EC 2.1.1.14). Catalysed by 5-methyltetrahydropteroyltriglutamate--homocysteine methyltransferase: DQF64_06805.

Reaction sequence 52:
Step 1: L-Glutamine <=> Carbamoyl phosphate. 2 ATP + L-Glutamine + HCO3- + H2O <=> 2 ADP + Orthophosphate + L-Glutamate + Carbamoyl phosphate (R00575, EC 6.3.5.5). Catalysed by carbamoyl-phosphate synthase large subunit: carB (DQF64_10270); carbamoyl-phosphate synthase small subunit: DQF64_10255.
Step 2: Carbamoyl phosphate <=> N-Carbamoyl-L-aspartate. Carbamoyl phosphate + L-Aspartate <=> Orthophosphate + N-Carbamoyl-L-aspartate (R01397, EC 2.1.3.2). Catalysed by aspartate carbamoyltransferase catalytic subunit: pyrB (DQF64_11430).
Step 3: N-Carbamoyl-L-aspartate <=> (S)-Dihydroorotate. (S)-Dihydroorotate + H2O <=> N-Carbamoyl-L-aspartate (R01993, EC 3.5.2.3). Catalysed by dihydroorotase: DQF64_10545, DQF64_11460.
Step 4: (S)-Dihydroorotate <=> Orotate. (S)-Dihydroorotate + Quinone <=> Orotate + Hydroquinone (R01868, EC 1.3.5.2). Catalysed by dihydroorotate dehydrogenase: DQF64_07520.
Step 5: Orotate + 5-Phospho-alpha-D-ribose 1-diphosphate <=> Orotidine 5'-phosphate. Orotidine 5'-phosphate + Diphosphate <=> Orotate + 5-Phospho-alpha-D-ribose 1-diphosphate (R01870, EC 2.4.2.10). Catalysed by orotate phosphoribosyltransferase: DQF64_11325.
Step 6: Orotidine 5'-phosphate <=> UMP. Orotidine 5'-phosphate <=> UMP + CO2 (R00965, EC 4.1.1.23). Catalysed by orotidine-5'-phosphate decarboxylase: DQF64_08680.

Reaction sequence 53 (genes listed for only part of it):
Step 1: Chorismate <=> 4-Hydroxybenzoate. 4-Hydroxybenzoate + Pyruvate <=> Chorismate (R01302, EC 4.1.3.40). Catalysed by chorismate lyase: DQF64_05870.
Step 2: 4-Hydroxybenzoate + all-trans-Polyprenyl diphosphate <=> 4-Hydroxy-3-polyprenylbenzoate. all-trans-Polyprenyl diphosphate + 4-Hydroxybenzoate <=> 4-Hydroxy-3-polyprenylbenzoate + Diphosphate (R05000, EC 2.5.1.39). Catalysed by 4-hydroxybenzoate polyprenyltransferase: ubiA (DQF64_08800).
Step 3: 4-Hydroxy-3-polyprenylbenzoate <=> 2-Polyprenylphenol. Reaction R04985. No gene is listed for this step.
Step 4: 2-Polyprenylphenol <=> 2-Polyprenyl-6-hydroxyphenol. Reaction R08768. No gene is listed for this step.
Step 5: 2-Polyprenyl-6-hydroxyphenol <=> 2-Polyprenyl-6-methoxyphenol. 2-Polyprenyl-6-hydroxyphenol + S-Adenosyl-L-methionine <=> 2-Polyprenyl-6-methoxyphenol + S-Adenosyl-L-homocysteine (R08769, EC 2.1.1.222). Catalysed by 2-polyprenyl-6-hydroxyphenyl methylase / 3-demethylubiquinone-9 3-methyltransferase: DQF64_00435.
Step 6: 2-Polyprenyl-6-methoxyphenol <=> 2-Methoxy-6-all-trans-polyprenyl-1,4-benzoquinol. 2-Polyprenyl-6-methoxyphenol + Oxygen <=> 2-Methoxy-6-all-trans-polyprenyl-1,4-benzoquinol + H2O (R12658, EC 1.14.13.-). Catalysed by 2-octaprenyl-6-methoxyphenol hydroxylase: DQF64_08935.
Step 7: 2-Methoxy-6-all-trans-polyprenyl-1,4-benzoquinol <=> 5-Methoxy-2-methyl-3-(all-trans-polyprenyl)benzene-1,4-diol. S-Adenosyl-L-methionine + 2-Methoxy-6-all-trans-polyprenyl-1,4-benzoquinol <=> S-Adenosyl-L-homocysteine + 5-Methoxy-2-methyl-3-(all-trans-polyprenyl)benzene-1,4-diol (R09737, EC 2.1.1.201). Catalysed by demethylmenaquinone methyltransferase / 2-methoxy-6-polyprenyl-1,4-benzoquinol methylase: DQF64_08815.
Step 8: 5-Methoxy-2-methyl-3-(all-trans-polyprenyl)benzene-1,4-diol <=> 3-Demethylubiquinol. Reaction R12067. No gene is listed for this step.
Step 9: 3-Demethylubiquinol <=> Ubiquinol. S-Adenosyl-L-methionine + 3-Demethylubiquinol <=> S-Adenosyl-L-homocysteine + Ubiquinol (R12657, EC 2.1.1.64). Catalysed by 2-polyprenyl-6-hydroxyphenyl methylase / 3-demethylubiquinone-9 3-methyltransferase: DQF64_00435.

Reaction sequence 54 (genes listed for only part of it):
Step 1: D-Erythrose 4-phosphate <=> 4-Phospho-D-erythronate. Reaction R01825. No gene is listed for this step.
Step 2: 4-Phospho-D-erythronate <=> 2-Oxo-3-hydroxy-4-phosphobutanoate. 4-Phospho-D-erythronate + NAD+ <=> 2-Oxo-3-hydroxy-4-phosphobutanoate + NADH + H+ (R04210, EC 1.1.1.290). Catalysed by erythronate-4-phosphate dehydrogenase: DQF64_11190.
Step 3: 2-Oxo-3-hydroxy-4-phosphobutanoate <=> O-Phospho-4-hydroxy-L-threonine. O-Phospho-4-hydroxy-L-threonine + 2-Oxoglutarate <=> 2-Oxo-3-hydroxy-4-phosphobutanoate + L-Glutamate (R05085, EC 2.6.1.52). Catalysed by phosphoserine aminotransferase: DQF64_08505.
Step 4: O-Phospho-4-hydroxy-L-threonine <=> 2-Amino-3-oxo-4-phosphonooxybutyrate. O-Phospho-4-hydroxy-L-threonine + NAD+ <=> 2-Amino-3-oxo-4-phosphonooxybutyrate + NADH + H+ (R05681, EC 1.1.1.262). Catalysed by 4-hydroxythreonine-4-phosphate dehydrogenase: pdxA (DQF64_07065).
Step 5: 2-Amino-3-oxo-4-phosphonooxybutyrate <=> 3-Amino-2-oxopropyl phosphate. 2-Amino-3-oxo-4-phosphonooxybutyrate <=> 3-Amino-2-oxopropyl phosphate + CO2 (R07406, EC 1.1.1.262). Catalysed by 4-hydroxythreonine-4-phosphate dehydrogenase: pdxA.
Step 6: 3-Amino-2-oxopropyl phosphate <=> Pyridoxine phosphate. 3-Amino-2-oxopropyl phosphate + 1-Deoxy-D-xylulose 5-phosphate <=> Pyridoxine phosphate + Orthophosphate + 2 H2O (R05838, EC 2.6.99.2). Catalysed by pyridoxine 5-phosphate synthase: DQF64_01130.
Step 7: Pyridoxine phosphate <=> Pyridoxal phosphate. Pyridoxine phosphate + Oxygen <=> Hydrogen peroxide + Pyridoxal phosphate (R00278, EC 1.4.3.5). Catalysed by pyridoxamine 5'-phosphate oxidase: pdxH (DQF64_05030).

Reaction sequence 55 (genes listed for only part of it):
Step 1: Oxaloacetate + Propanoyl-CoA <=> 2-Methylcitrate. Reaction R00931. No gene is listed for this step.
Step 2: 2-Methylcitrate <=> 2-Methyl-trans-aconitate. Reaction R11263. No gene is listed for this step.
Step 3: 2-Methyl-trans-aconitate <=> (Z)-But-2-ene-1,2,3-tricarboxylate. Reaction R11264. No gene is listed for this step.
Step 4: (Z)-But-2-ene-1,2,3-tricarboxylate <=> (2S,3R)-3-Hydroxybutane-1,2,3-tricarboxylate. (2S,3R)-3-Hydroxybutane-1,2,3-tricarboxylate <=> (Z)-But-2-ene-1,2,3-tricarboxylate + H2O (R04425, EC 4.2.1.99). Catalysed by aconitate hydratase 2 / 2-methylisocitrate dehydratase: DQF64_03320.
Step 5: (2S,3R)-3-Hydroxybutane-1,2,3-tricarboxylate <=> Succinate. (2S,3R)-3-Hydroxybutane-1,2,3-tricarboxylate <=> Pyruvate + Succinate (R00409, EC 4.1.3.30). Catalysed by isocitrate/methylisocitrate lyase: DQF64_05875.
Step 6: Succinate <=> Fumarate. Reaction R02164 (DQF64_00605, sdhB, sdhC, sdhD), as in step 8 of reaction sequence 2.
Step 7: Fumarate <=> (S)-Malate. Reaction R01082 (DQF64_13395, fumC), as in step 9 of reaction sequence 2.
Step 8: (S)-Malate <=> Oxaloacetate. Reaction R00342 (DQF64_11605), as in step 10 of reaction sequence 2.

Reaction sequence 56 (genes listed for only part of it):
Step 1: AMP <=> IMP. Reaction R00181. No gene is listed for this step.
Step 2: IMP <=> Inosine. IMP + H2O <=> Inosine + Orthophosphate (R01126, EC 3.1.3.5). Catalysed by 5'-nucleotidase: DQF64_13340.
Step 3: From the substrate of step 1: AMP <=> Adenosine. AMP + H2O <=> Adenosine + Orthophosphate (R00183, EC 3.1.3.5). Catalysed by 5'-nucleotidase: DQF64_13340.
Step 4: Adenosine <=> Inosine. Adenosine + H2O <=> Inosine + Ammonia (R01560, EC 3.5.4.4). Catalysed by purine-nucleoside/S-methyl-5'-thioadenosine phosphorylase / adenosine deaminase: DQF64_06650.
Step 5: Inosine <=> Hypoxanthine. Inosine + Orthophosphate <=> Hypoxanthine + alpha-D-Ribose 1-phosphate (R01863, EC 2.4.2.1). Catalysed by purine-nucleoside/S-methyl-5'-thioadenosine phosphorylase / adenosine deaminase: DQF64_06650.
Step 6: Hypoxanthine <=> Xanthine. Reaction R01768 or R01769. No gene is listed for this step.
Step 7: Xanthine <=> Urate. Reaction R02103 or R02107. No gene is listed for this step.

Reaction sequence 57 (genes listed for only part of it):
Step 1: L-Valine <=> 3-Methyl-2-oxobutanoic acid. Reaction R01214 (DQF64_07930), as in step 5 of reaction sequence 3.
Step 2: 3-Methyl-2-oxobutanoic acid <=> 2-Dehydropantoate. 5,10-Methylenetetrahydrofolate + 3-Methyl-2-oxobutanoic acid + H2O <=> Tetrahydrofolate + 2-Dehydropantoate (R01226, EC 2.1.2.11). Catalysed by 3-methyl-2-oxobutanoate hydroxymethyltransferase: panB (DQF64_00345).
Step 3: 2-Dehydropantoate <=> (R)-Pantoate. Reaction R02472. No gene is listed for this step.
Step 4: New starting compound: L-Aspartate <=> beta-Alanine. Reaction R00489. No gene is listed for this step.
Step 5: (R)-Pantoate + beta-Alanine <=> Pantothenate. ATP + (R)-Pantoate + beta-Alanine <=> AMP + Diphosphate + Pantothenate (R02473, EC 6.3.2.1). Catalysed by pantoate--beta-alanine ligase: DQF64_00350.

Reaction sequence 58 (genes listed for only part of it):
Step 1: Pyruvate <=> (R)-2-Methylmalate. Reaction R07399. No gene is listed for this step.
Step 2: (R)-2-Methylmalate <=> 2-Methylmaleate. (R)-2-Methylmalate <=> 2-Methylmaleate + H2O (R03896, EC 4.2.1.35). Catalysed by 3-isopropylmalate/(R)-2-methylmalate dehydratase large subunit: leuC; 3-isopropylmalate/(R)-2-methylmalate dehydratase small subunit: leuD.

Name of this pathway: Metabolic pathways - Moraxella bovis
KEGG pathway mboi01100
